# Biotin metabolism - Chlamydia trachomatis C/TW-3
KEGG pathway ctct00780
Organism: Chlamydia trachomatis C/TW-3 (Prokaryotes > Bacteria > Chlamydiota > Chlamydia)
The steps and any description are KEGG's general ones. This genome's genes are matched to them by orthology.
Class: Metabolism > Metabolism of cofactors and vitamins

[Pimeloyl-ACP biosynthesis, BioC-BioH pathway, malonyl-ACP => pimeloyl-ACP (module M00572, partly present)]
(1) Malonyl-[acyl-carrier protein] => Malonyl-[acp] methyl ester. Reaction R09543. No gene is listed for this step.
(2) Malonyl-[acp] methyl ester => 3-Ketoglutaryl-[acp] methyl ester. Malonyl-[acp] methyl ester + Malonyl-[acyl-carrier protein] <=> 3-Ketoglutaryl-[acp] methyl ester + CO2 + Acyl-carrier protein (R10115, EC 2.3.1.179). Catalysed by 3-oxoacyl-[acyl-carrier-protein] synthase II: CTW3_04320.
(3) 3-Ketoglutaryl-[acp] methyl ester => 3-Hydroxyglutaryl-[acp] methyl ester. 3-Ketoglutaryl-[acp] methyl ester + NADPH + H+ <=> 3-Hydroxyglutaryl-[acp] methyl ester + NADP+ (R10116, EC 1.1.1.100). Catalysed by 3-oxoacyl-[acyl-carrier protein] reductase: CTW3_01290.
(4) 3-Hydroxyglutaryl-[acp] methyl ester => Enoylglutaryl-[acp] methyl ester. 3-Hydroxyglutaryl-[acp] methyl ester <=> Enoylglutaryl-[acp] methyl ester + H2O (R10117, EC 4.2.1.59). Catalysed by 3-hydroxyacyl-[acyl-carrier-protein] dehydratase: CTW3_02955.
(5) Enoylglutaryl-[acp] methyl ester => Glutaryl-[acp] methyl ester. Enoylglutaryl-[acp] methyl ester + NADPH + H+ <=> Glutaryl-[acp] methyl ester + NADP+ (R10118, EC 1.3.1.10). Catalysed by enoyl-[acyl-carrier protein] reductase I: CTW3_00555.
(6) Glutaryl-[acp] methyl ester => 3-Ketopimeloyl-[acp] methyl ester. Glutaryl-[acp] methyl ester + Malonyl-[acyl-carrier protein] <=> 3-Ketopimeloyl-[acp] methyl ester + CO2 + Acyl-carrier protein (R10119, EC 2.3.1.179). Catalysed by 3-oxoacyl-[acyl-carrier-protein] synthase II: CTW3_04320.
(7) 3-Ketopimeloyl-[acp] methyl ester => 3-Hydroxypimeloyl-[acp] methyl ester. 3-Ketopimeloyl-[acp] methyl ester + NADPH + H+ <=> 3-Hydroxypimeloyl-[acp] methyl ester + NADP+ (R10120, EC 1.1.1.100). Catalysed by 3-oxoacyl-[acyl-carrier protein] reductase: CTW3_01290.
(8) 3-Hydroxypimeloyl-[acp] methyl ester => Enoylpimeloyl-[acp] methyl ester. 3-Hydroxypimeloyl-[acp] methyl ester <=> Enoylpimeloyl-[acp] methyl ester + H2O (R10121, EC 4.2.1.59). Catalysed by 3-hydroxyacyl-[acyl-carrier-protein] dehydratase: CTW3_02955.
(9) Enoylpimeloyl-[acp] methyl ester => Pimeloyl-[acyl-carrier protein] methyl ester. Enoylpimeloyl-[acp] methyl ester + NADPH + H+ <=> Pimeloyl-[acyl-carrier protein] methyl ester + NADP+ (R10122, EC 1.3.1.10). Catalysed by enoyl-[acyl-carrier protein] reductase I: CTW3_00555.
(10) Pimeloyl-[acyl-carrier protein] methyl ester => Pimeloyl-[acyl-carrier protein]. Reaction R09725. No gene is listed for this step.

[Further reactions]
  Biotin => Biotinyl-5'-AMP. ATP + Biotin <=> Diphosphate + Biotinyl-5'-AMP (R01074, EC 6.3.4.15). Catalysed by BirA family transcriptional regulator, biotin operon repressor / biotin---[acetyl-CoA-carboxylase] ligase: CTW3_04040.
  Biotinyl-5'-AMP => Holo-[carboxylase]. Biotinyl-5'-AMP + Apo-[carboxylase] <=> AMP + Holo-[carboxylase] (R05145, EC 6.3.4.15). Catalysed by BirA family transcriptional regulator, biotin operon repressor / biotin---[acetyl-CoA-carboxylase] ligase: CTW3_04040.
